2751_or_mb1_mdr_rdr_dp_mb2_lib_bz_fix (JorgeAEP/JorgeEspejel_MasterThesis): Nucleotides and nucleic acids
Organism: an organism or community that the file does not name
12 reactions and 6 genes.
The model file names no subsystems; reactions are grouped by the subsystem or pathway that their identifiers have in BiGG, VMH, KEGG or MetaCyc, so a group may be only a fragment of its pathway.

reaction | equation | compartment | EC | gene rule | PMID
3  nucleotidase  3  AMP | 3 AMP + H2O <-> Adenosine + Phosphate | cytosol | 3.1.3.6 | MPMADM_03037 | -
3  nucleotidase  3  UMP | 3 UMP + H2O <-> Phosphate + Uridine | cytosol | 3.1.3.6 | MPMADM_03037 | -
3  nucleotidase  3  cMP | 3 CMP + H2O <-> Cytidine + Phosphate | cytosol | 3.1.3.6 | MPMADM_03037 | -
3  nucleotidase  guanosine 3  phosphate | Guanosine 3 phosphate + H2O <-> Guanosine + Phosphate | cytosol | 3.1.3.6 | MPMADM_03037 | -
Deoxycytidine kinase | ATP + Deoxycytidine -> ADP + DCMP + H+ | cytosol | 2.7.1.145, 2.7.1.213, 2.7.1.74 | MPMADM_00484 | -
Deoxyinosine kinase | ATP + Deoxyinosine -> ADP + DIMP C10H12N4O7P + H+ | cytosol | - | MPMADM_00483 | -
NAD kinase  GTP | GTP + NAD+ -> GDP + H+ + NADP+ | cytosol | 2.7.1.23 | MPMADM_05064 | -
NAD kinase  dATP | DATP + NAD+ -> DADP + H+ + NADP+ | cytosol | 2.7.1.23 | MPMADM_05064 | -
NAD kinase  dGTP | DGTP + NAD+ -> DGDP + H+ + NADP+ | cytosol | 2.7.1.23 | MPMADM_05064 | -
NAD kinase  dCTP | DCTP + NAD+ -> DCDP + H+ + NADP+ | cytosol | 2.7.1.23 | MPMADM_05064 | -
NAD kinase  dTTP | DTTP + NAD+ -> DTDP + H+ + NADP+ | cytosol | 2.7.1.23 | MPMADM_05064 | -
Uricase | 2 H2O + O2 + Urate -> Allantoin + CO2 + Hydrogen peroxide | cytosol | 1.7.3.3 | MPMADM_03222 or MPMADM_03223 | -